One subsystem of AGORA2 Salmonella enterica subsp enterica serovar Agona str 20 H 06, a genome-scale metabolic model of Salmonella enterica subsp enterica serovar Agona str 20 H 06, version 2.01: 15 reactions and 22 genes.

- D-Erythrose 4-phosphate + H2O + NAD+ ⇌ 4-Phospho-D-erythronate + 2 H+ + NADH in the cytosol. Erythrose 4-phosphate dehydrogenase (EC 1.2.1.72), encoded by (SA20_RS21790 or SA20_RS12450) or (WP_000218338.1 or SA20_RS10330).
- 4-Phospho-D-erythronate + NAD+ ⇌ H+ + NADH + 2-Oxo-3-hydroxy-4-phosphobutanoate in the cytosol. Erythronate 4-phosphate (4per) dehydrogenase (EC 1.1.1.290), encoded by 1265614.3.305_3.peg.
- L-glutamate + 2-Oxo-3-hydroxy-4-phosphobutanoate ⇌ 2-Oxoglutarate + O-Phospho-4-hydroxy-L-threonine in the cytosol. O-Phospho-4-hydroxy-L-threonine:2-oxoglutarate aminotransferase (EC 2.6.1.52), encoded by 1265614.3.3041.peg.
- H2O + O-Phospho-4-hydroxy-L-threonine → 4-Hydroxy-L-threonine + phosphate in the cytosol. 4-Hydroxy-L-threonine synthase (EC 4.2.3.1), encoded by WP_000781110.1 or SA20_RS27665.
- NAD+ + O-Phospho-4-hydroxy-L-threonine ⇌ 2-Amino-3-oxo-4-phosphonooxybutyrate + H+ + NADH in the cytosol. NAD-dependent threonine 4-phosphate dehydrogenase (EC 1.1.1.262), encoded by 1265614.3.827_6.peg.
- 2-Amino-3-oxo-4-phosphonooxybutyrate + H+ → 3-Amino-2-oxopropyl phosphate + CO2 in the cytosol. 4-hydroxythreonine-4-phosphate dehydrogenase (EC 1.1.1.262), encoded by WP_000448751.1 or SA20_RS26075 or SA20_RS11130.
- 3-Amino-2-oxopropyl phosphate + 1-deoxy-D-xylulose 5-phosphate → 2 H2O + H+ + Pyridoxine 5-phosphate + phosphate in the cytosol. pyridoxine 5-phosphate synthase (EC 2.6.99.2), encoded by 1265614.3.3906.peg.
- O2 + Pyridoxine 5-phosphate → Hydrogen peroxide + Pyridoxal 5-phosphate in the cytosol. Pyridoxine 5-Phosphate Oxidase (EC 1.4.3.5), encoded by 1265614.3.959.peg.
- H2O + Pyridoxal 5-phosphate → phosphate + Pyridoxal in the cytosol. Pyridoxal 5-Phosphate Phosphatase (EC 3.1.3.74), encoded by 1265614.3.3355_16.peg.
- ATP + Pyridoxal → ADP + H+ + Pyridoxal 5-phosphate in the cytosol. Pyridoxal Kinase (EC 2.7.1.35), encoded by 1265614.3.2761_11.peg or 1265614.3.957_11.peg.
- NAD+ + Pyridoxine 5-phosphate → H+ + NADH + Pyridoxal 5-phosphate in the cytosol. pyridoxine 5-phosphate oxidase (anaerboic (EC 1.4.3.5), no gene assigned.
- NAD+ + O-Phospho-4-hydroxy-L-threonine ⇌ 3-Amino-2-oxopropyl phosphate + CO2 + NADH in the cytosol. 4-(phosphonooxy)threonine:NAD oxidoreductase, encoded by SA20_RS11130 or SA20_RS26075 or WP_000448751.1.
- ATP + Pyridoxamine → ADP + H+ + Pyridoxamine 5-phosphate in the cytosol. Pyridoxamine Kinase (EC 2.7.1.35), encoded by (SA20_RS11700 or SA20_RS19805) or (WP_000241685.1 or SA20_RS27660).
- H2O + O2 + Pyridoxamine 5-phosphate → Hydrogen peroxide + Ammonium + Pyridoxal 5-phosphate in the cytosol. Pyridoxamine 5-Phosphate Oxidase (EC 1.4.3.5), encoded by SA20_RS11710.
- ATP + Pyridoxine → ADP + H+ + Pyridoxine 5-phosphate in the cytosol. Pyridoxine Kinase (EC 2.7.1.35), encoded by (SA20_RS19805 or SA20_RS11700) or (SA20_RS27660 or WP_000241685.1).

Subsystem: Vitamin B6 metabolism